One subsystem of Lactobacillus curvatus strain RI-198 (Tjmoutinho/Lactobacillus), a genome-scale metabolic model of Latilactobacillus curvatus: 6 reactions and 1 gene.
The model file names no subsystems; reactions are grouped by the subsystem or pathway that their identifiers have in BiGG, VMH, KEGG or MetaCyc, so a group may be only a fragment of its pathway.

- Acetyl-CoA + Hexanoyl-CoA <=> CoA + 3-Oxooctanoyl-CoA in the cytosol. Hexanoyl-CoA:acetyl-CoA C-acyltransferase (EC 2.3.1.16), encoded by 28038__SBML_DOT!SBML_DOT__peg_._1295.
- Acetyl-CoA + Octanoyl-CoA <=> CoA + 3-Oxodecanoyl-CoA in the cytosol. Octanoyl-CoA:acetyl-CoA C-acyltransferase (EC 2.3.1.16), encoded by 28038__SBML_DOT!SBML_DOT__peg_._1295.
- Acetyl-CoA + Myristoyl-CoA <=> CoA + 3-Oxopalmitoyl-CoA in the cytosol. myristoyl-CoA:acetylCoA C-myristoyltransferase (EC 2.3.1.155, 2.3.1.16), encoded by 28038__SBML_DOT!SBML_DOT__peg_._1295.
- Acetyl-CoA + Decanoyl-CoA <=> CoA + 3-Oxododecanoyl-CoA in the cytosol. Decanoyl-CoA:acetyl-CoA C-acyltransferase (EC 2.3.1.16), encoded by 28038__SBML_DOT!SBML_DOT__peg_._1295.
- Acetyl-CoA + Butyryl-CoA <=> CoA + 3-Oxohexanoyl-CoA in the cytosol. butanoyl-CoA:acetyl-CoA C-butanoyltransferase (EC 2.3.1.16, 2.3.1.9), encoded by 28038__SBML_DOT!SBML_DOT__peg_._1295 or 28038__SBML_DOT!SBML_DOT__peg_._1295.
- Acetyl-CoA + Lauroyl-CoA <=> CoA + 3-Oxotetradecanoyl-CoA in the cytosol. Lauroyl-CoA:acetyl-CoA C-acyltransferase (EC 2.3.1.16), encoded by 28038__SBML_DOT!SBML_DOT__peg_._1295.

Subsystem: Fatty acid elongation